A KEGG organism pathway
Organism: Achromobacter xylosoxidans NH44784-1996 (Prokaryotes > Bacteria > Betaproteobacteria > Achromobacter)
Projected from a reference pathway through KEGG orthologs, so not all of it need apply to this organism.

Reactions:
epsilon-Caprolactone => 6-Hydroxyhexanoic acid. epsilon-Caprolactone + H2O <=> 6-Hydroxyhexanoic acid (R03751, EC 3.1.1.17). Catalysed by gluconolactonase: NH44784_048191, NH44784_057311, NH44784_058721.
Adipyl-CoA => 5-Carboxy-2-pentenoyl-CoA. Adipyl-CoA + FAD <=> 5-Carboxy-2-pentenoyl-CoA + FADH2 (R06943, EC 1.3.99.-). Catalysed by acyl-CoA dehydrogenase: NH44784_017651.
5-Carboxy-2-pentenoyl-CoA => (3S)-3-Hydroxyadipyl-CoA. 5-Carboxy-2-pentenoyl-CoA + H2O <=> (3S)-3-Hydroxyadipyl-CoA (R06942, EC 4.2.1.17). Catalysed by enoyl-CoA hydratase: NH44784_018051; 3-hydroxyacyl-CoA dehydrogenase / enoyl-CoA hydratase / 3-hydroxybutyryl-CoA epimerase: NH44784_061101.
(3S)-3-Hydroxyadipyl-CoA => 3-Oxoadipyl-CoA. (3S)-3-Hydroxyadipyl-CoA + NAD+ <=> 3-Oxoadipyl-CoA + NADH + H+ (R06941, EC 1.1.1.35). Catalysed by 3-hydroxyacyl-CoA dehydrogenase / enoyl-CoA hydratase / 3-hydroxybutyryl-CoA epimerase: NH44784_061101.
Cyclohexyl isocyanide => N-Cyclohexylformamide. N-Cyclohexylformamide <=> Cyclohexyl isocyanide + H2O (R05771, EC 4.2.1.103). Catalysed by cyclohexyl-isocyanide hydratase: NH44784_041151.

Name of this pathway: Caprolactam degradation - Achromobacter xylosoxidans NH44784-1996
KEGG pathway axo00930
Class: Metabolism > Xenobiotics biodegradation and metabolism
